One subsystem of AGORA2 Salmonella enterica subsp enterica serovar Typhimurium str ST1660 06, a genome-scale metabolic model of Salmonella enterica subsp enterica serovar Typhimurium str ST1660 06, version 2.01: 3 reactions and 3 genes.

- p-Hydroxyphenylethanolamine ⇌ (4-hydroxyphenyl)acetaldehyde + Ammonium in the cytosol. Octopamine hydro-lyase (deaminating), encoded by AX02_RS16225 or WP_000427827.1.
- FAD + H2O + trimethylamine → FADH2 + H+ + Trimethylamine N-oxide in the cytosol. NADH:trimethylamine-N-oxide oxidoreductase, irreversible, encoded by AX02_RS24445.
- 2 H+ + NADH + Trimethylamine N-oxide → H2O + NAD+ + trimethylamine in the cytosol. NADH:trimethylamine-N-oxide oxidorductase, irreversible, encoded by AX02_RS24445.

Subsystem: Primary amine metabolism